Path2Models BMID000000141147: Starch and sucrose metabolism
Organism: Mycoplasma haemofelis (strain Langford 1)
3 reactions and 3 genes.
The model assigns no subsystems; reactions are grouped by the KEGG pathway of their KEGG reaction, so a group may be only a fragment of its pathway. Arrows are two-way because the pipeline did not curate directions.

- beta-D-fructofuranose 6-phosphate(2-) <-> alpha-D-glucose 6-phosphate(2-) in the intracellular. alpha-D-Glucose 6-phosphate ketol-isomerase (EC 5.3.1.9), encoded by HF1_00100.
- 2 H(+) + alpha,alpha-trehalose 6-phosphate(2-) + Protein histidine <-> alpha,alpha-trehalose + Protein N(pi)-phospho-L-histidine in the intracellular. R02780 (EC 2.7.1.69), encoded by HF1_00080 or HF1_11250.
- 2 H(+) + maltose 6'-phosphate(2-) + Protein histidine <-> maltose + Protein N(pi)-phospho-L-histidine in the intracellular. Protein-N(pai)-phosphohistidine:sugar N(pai)-phosphotransferase (EC 2.7.1.69), encoded by HF1_00080 or HF1_11250.

Genes: HF1_00100, HF1_00080, HF1_11250